Glutathione metabolism in Bifidobacterium breve 12L
Subsystem of AGORA2 Bifidobacterium breve 12L, a genome-scale metabolic model of Bifidobacterium breve 12L, version 2.01. It holds 4 reactions and 2 genes.

1. Alanyl Aminopeptidase (Cys-Gly) (AMPTASECG), EC 3.4.11.1, 3.4.11.2, 3.4.11.23, 3.4.13.-, 3.4.13.18
   L-cysteinylglycine + H2O -> L-cysteine + Glycine  (cytosol)
   Genes: B12L_RS06980 or B12L_RS02170

2. Gamma-Glutamylcysteine Synthetase (GLUCYS), EC 6.3.2.2
   ATP + L-cysteine + L-glutamate -> ADP + gamma-L-Glutamyl-L-cysteine + H+ + phosphate  (cytosol)

3. Glutathione Synthetase (GTHS), EC 6.3.2.3
   ATP + gamma-L-Glutamyl-L-cysteine + Glycine -> ADP + Reduced glutathione + H+ + phosphate  (cytosol)

4. Gamma-glutamyltransferase (GGTA), EC 2.3.2.2
   L-cysteinylglycine + L-glutamate -> Reduced glutathione + H2O  (cytosol)